# Cardiolipin Biosynthesis CL(11:0/i-14:0/i-14:0/15:0) (SMP0262141)

Organism: Mus musculus
Category: Metabolite Pathway / Metabolic

## Summary
Cardiolipin (CL) is an important component of the inner mitochondrial membrane where it constitutes about 20% of the total lipid composition. It is essential for the optimal function of numerous enzymes that are involved in mitochondrial energy metabolism (Wikipedia). Cardiolipin biosynthesis occurs mainly in the mitochondria, but there also exists an alternative synthesis route for CDP-diacylglycerol that takes place in the endoplasmic reticulum. This second route may supplement this pathway. All membrane-localized enzymes are coloured dark green in the image. First, dihydroxyacetone phosphate (or glycerone phosphate) from glycolysis is used by the cytosolic enzyme glycerol-3-phosphate dehydrogenase [NAD(+)] to synthesize sn-glycerol 3-phosphate. Second, the mitochondrial outer membrane enzyme glycerol-3-phosphate acyltransferase esterifies an acyl-group to the sn-1 position of sn-glycerol 3-phosphate to form 1-acyl-sn-glycerol 3-phosphate (lysophosphatidic acid or LPA). Third, the enzyme 1-acyl-sn-glycerol-3-phosphate acyltransferase converts LPA into phosphatidic acid (PA or 1,2-diacyl-sn-glycerol 3-phosphate) by esterifying an acyl-group to the sn-2 position of the glycerol backbone. PA is then transferred to the inner mitochondrial membrane to continue cardiolipin synthesis. Fourth, magnesium-dependent phosphatidate cytidylyltransferase catalyzes the conversion of PA into CDP-diacylglycerol. Fifth, CDP-diacylglycerol--glycerol-3-phosphate 3-phosphatidyltransferase synthesizes phosphatidylglycerophosphate (PGP). Sixth, phosphatidylglycerophosphatase and protein-tyrosine phosphatase dephosphorylates PGP to form phosphatidylglycerol (PG). Last, cardiolipin synthase catalyzes the synthesis of cardiolipin by transferring a phosphatidyl group from a second CDP-diacylglycerol to PG. It requires a divalent metal cation cofactor.

## Proteins
Glycerol-3-phosphate dehydrogenase [NAD(+)], cytoplasmic (Gpd1, P13707); Glycerol-3-phosphate dehydrogenase [NAD(+)], cytoplasmic (Gpd1, Q5DTS5); 1-Acyl-sn-glycerol-3-phosphate acyltransferase epsilon (Agpat5, Q9D1E8); 1-acyl-sn-glycerol-3-phosphate acyltransferase epsilon (Agpat5, Q8CGN6); Phosphatidate cytidylyltransferase 2 (Cds2, Q99L43); Phosphatidate cytidylyltransferase 2 (Cds2, Q6NSU1); CDP-diacylglycerol--glycerol-3-phosphate 3-phosphatidyltransferase, mitochondrial (Pgs1, Q8BHF7); CDP-diacylglycerol--glycerol-3-phosphate 3-phosphatidyltransferase, mitochondrial (Pgs1, Q8R4R7); Phosphatidylglycerophosphatase and protein-tyrosine phosphatase 1 (Ptpmt1, Q66GT5); Phosphatidylglycerophosphatase and protein-tyrosine phosphatase 1 (Ptpmt1, Q9D622); Glycerol-3-phosphate acyltransferase; Cardiolipin synthase

## Genes in the diagram
Gpam, Crls1

## Metabolites
Coenzyme A; Cytidine monophosphate; Cytidine triphosphate; Dihydroxyacetone phosphate; Glycerol 3-phosphate; Hydrogen Ion; Isotetradecanoyl-CoA; NAD; NADH; PG(16:0/16:0); Phosphate; Pyrophosphate; Undecanoyl-CoA; Water

## Reactions among these elements
1. Dihydroxyacetone phosphate + NADH => Glycerol 3-phosphate + NAD; catalysed by Glycerol-3-phosphate dehydrogenase [NAD(+)], cytoplasmic (Gpd1)

## References
PMID 3027100, PMID 3755721, PMID 3015943, PMID 1721057, PMID 16682971, PMID 16141072